Porphyrin and chlorophyll metabolism in an organism or community that the file does not name
Subsystem of MAG001 (azddzasw/eletromics_project_data), a genome-scale metabolic model of an organism or community that the file does not name. It holds 32 reactions and 32 genes.
The model file names no subsystems; reactions are grouped by the subsystem or pathway that their identifiers have in BiGG, VMH, KEGG or MetaCyc, so a group may be only a fragment of its pathway.

1. ATP:cob(I)yrinic acid-a,c-diamide Cobeta-adenosyltransferase (rxn03535_c0), EC 2.5.1.17
   ATP + H+ + Cob(I)yrinate diamide → Triphosphate + Adenosyl cobyrinate diamide  (cytosol)
   Genes: MAG001_17_47 or MAG001_1_191 or MAG001_2_100 or MAG001_11_2

2. adenosylcobyric acid synthase (glutamine-hydrolysing) (rxn03540_c0), EC 6.3.5.10
   4 H2O + 4 ATP + 4 L-Glutamine + Adenosyl cobyrinate diamide → 4 ADP + 4 Phosphate + 4 L-Glutamate + 4 H+ + Adenosylcobyric acid  (cytosol)
   Genes: MAG001_1_511

3. adenosylcobyric acid:(R)-1-aminopropan-2-yl phosphate ligase (rxn04384_c0), EC 6.3.1.10
   ATP + (R)-1-Aminopropan-2-yl phosphate + Adenosylcobyric acid → ADP + Phosphate + H+ + Adenosyl cobinamide phosphate  (cytosol)
   Genes: MAG001_1_510

4. Adenosyl cobinamide phosphate guanyltransferase (rxn03537_c0), EC 2.7.7.62
   GTP + Adenosyl cobinamide phosphate → PPi + H+ + Adenosylcobinamide-GDP  (cytosol)
   Genes: MAG001_1_512

5. Adenosylcobalamin 5'-phosphate synthase (rxn03538_c0), EC 2.7.8.26
   alpha-Ribazole + Adenosylcobinamide-GDP ⇌ H+ + GMP + Calomide  (cytosol)
   Genes: MAG001_1_509

6. adenosylcobyric acid:(R)-1-aminopropan-2-ol ligase (ADP-forming) (rxn05054_c0), EC 6.3.1.10
   ATP + 1-Aminopropan-2-ol + Adenosylcobyric acid → ADP + Phosphate + H+ + Adenosyl cobinamide  (cytosol)
   Genes: MAG001_1_510

7. Adenosyl cobinamide kinase (rxn03536_c0), EC 2.7.1.156
   ATP + Adenosyl cobinamide → ADP + H+ + Adenosyl cobinamide phosphate  (cytosol)
   Genes: MAG001_1_512

8. rxn04413 (rxn04413_c0), EC 2.7.1.156
   GTP + Adenosyl cobinamide → GDP + H+ + Adenosyl cobinamide phosphate  (cytosol)
   Genes: MAG001_1_512

9. 5-aminolevulinate hydro-lyase (adding 5-aminolevulinate and cyclizing; porphobilinogen-forming) (rxn00029_c0), EC 4.2.1.24
   2 5-Aminolevulinate → 2 H2O + H+ + Porphobilinogen  (cytosol)
   Genes: MAG001_14_32

10. porphobilinogen:(4-[2-carboxyethyl]-3-[carboxymethyl]pyrrol-2-yl)methyltransferase (hydrolysing) (rxn00060_c0), EC 2.5.1.61, 4.3.1.8
   H2O + 4 Porphobilinogen → 4 NH3 + Hydroxymethylbilane  (cytosol)
   Genes: MAG001_14_30

11. Hydroxymethylbilane hydro-lyase(cyclizing) (rxn02264_c0), EC 4.2.1.75
   Hydroxymethylbilane ⇌ H2O + UroporphyrinogenIII  (cytosol)
   Genes: MAG001_14_31

12. (S)-4-Amino-5-oxopentanoate 4,5-aminomutase (rxn01629_c0), EC 5.4.3.8
   5-Aminolevulinate ⇌ L-Glutamate1-semialdehyde  (cytosol)
   Genes: MAG001_14_33

13. L-glutamate-semialdehyde: NADP+ oxidoreductase(L-glutamyl-tRNA(Glu)-forming) (rxn06591_c0), EC 1.2.1.70
   NADPH + H+ + L-Glutamyl-tRNA-Glu ⇌ NADP + L-Glutamate1-semialdehyde + tRNA-Glu  (cytosol)
   Genes: MAG001_14_29

14. cob(I)alamin:NAD+ oxidoreductase (rxn00074_c0), EC 1.16.1.4
   NAD + H+ + 2 Cbl ⇌ NADH + 2 Vitamin B12r  (cytosol)
   Genes: MAG001_17_45

15. sirohydrochlorin cobalt-lyase (rxn04045_c0), EC 4.99.1.3
   Co2+ + Sirohydrochlorin ⇌ 2 H+ + Cobalt-precorrin 2  (cytosol)
   Genes: MAG001_11_3 or MAG001_11_4

16. S-adenosyl-L-methionine:cobalt-factor-II C20-methyltransferase (rxn14270_c0), EC 2.1.1.151
   S-Adenosyl-L-methionine + Cobalt-precorrin 2 ⇌ S-Adenosyl-homocysteine + H+ + Cobalt-factor III  (cytosol)
   Genes: MAG001_7_25

17. cobalt-precorrin-4 methyltransferase (rxn04048_c0), EC 2.1.1.133
   S-Adenosyl-L-methionine + Cobalt-precorrin 4 ⇌ S-Adenosyl-homocysteine + H+ + Cobalt-precorrin 5  (cytosol)
   Genes: MAG001_1_518

18. S-adenosyl-L-methionine:cobalt-precorrin-5B (C1)-methyltransferase (rxn07587_c0), EC 2.1.1.195
   S-Adenosyl-L-methionine + Cobalt-precorrin 5B ⇌ S-Adenosyl-homocysteine + H+ + Cobalt-precorrin 6  (cytosol)
   Genes: MAG001_1_521

19. precorrin-3B C17-methyltransferase (rxn04047_c0), EC 2.1.1.131
   S-Adenosyl-L-methionine + Cobalt-precorrin 3 ⇌ S-Adenosyl-homocysteine + Cobalt-precorrin 4  (cytosol)
   Genes: MAG001_1_516

20. rxn07588 (rxn07588_c0), EC 2.1.1.-, 2.1.1.132
   S-Adenosyl-L-methionine + Cobalt-precorrin 6B ⇌ S-Adenosyl-homocysteine + H+ + Cobalt-precorrin 7  (cytosol)
   Genes: MAG001_1_519

21. S-adenosyl-L-methionine:cobalt-precorrin-7 C5-methyltransferase (rxn39860_c0), EC 2.1.1.289
   S-Adenosyl-L-methionine + Cobalt-precorrin 7 ⇌ S-Adenosyl-homocysteine + H+ + Cobalt-precorrin 8  (cytosol)
   Genes: MAG001_1_520

22. precorrin-8X methylmutase (rxn04052_c0), EC 5.4.1.2, 5.4.99.60
   2 H+ + Cobalt-precorrin 8 ⇌ Cobyrinate  (cytosol)
   Genes: MAG001_1_514

23. cobyrinate:L-glutamine amido-ligase (ADP-forming) (rxn06979_c0), EC 6.3.5.11
   2 H2O + 2 ATP + 2 L-Glutamine + Cobyrinate → 2 ADP + 2 Phosphate + 2 L-Glutamate + 2 H+ + Cob(II)yrinate diamide  (cytosol)
   Genes: MAG001_1_513

24. S-adenosyl-L-methionine:precorrin-7 C15-methyltransferase (C-12-decarboxylating) (rxn07589_c0), EC 2.1.1.196
   S-Adenosyl-L-methionine + Cobalt-precorrin 7 → CO2 + S-Adenosyl-homocysteine + Cobalt-precorrin 8  (cytosol)
   Genes: MAG001_1_520

25. precorrin-6A reductase (rxn04050_c0), EC 1.3.1.54
   NADPH + H+ + Cobalt-precorrin 6 ⇌ NADP + Cobalt-precorrin 6B  (cytosol)
   Genes: MAG001_1_515

26. cobalt-precorrin 5A acylhydrolase (rxn07586_c0), EC 3.7.1.12
   H2O + Cobalt-precorrin 5 ⇌ Acetaldehyde + Cobalt-precorrin 5B  (cytosol)
   Genes: MAG001_1_517

27. ATP:cobinamide Cobeta-adenosyltransferase (rxn05029_c0), EC 2.5.1.17
   ATP + H+ + Cobinamide → Triphosphate + Adenosyl cobinamide  (cytosol)
   Genes: MAG001_2_100 or MAG001_11_2 or MAG001_17_47 or MAG001_1_191

28. ATP:cob(I)alamin Co-beta-adenosyltransferase (rxn01084_c0), EC 2.5.1.17
   ATP + Cbl → Calomide + Triphosphate  (cytosol)
   Genes: MAG001_17_47 or MAG001_1_191 or MAG001_2_100 or MAG001_11_2

29. Fe(II):oxygen oxidoreductase (rxn00056_c0), EC 1.16.3.1
   O2 + 4 H+ + 4 Fe2+ → 2 H2O + 4 fe3  (cytosol)
   Genes: MAG001_9_15

30. ATP:L-threonine O-phosphotransferase (rxn04386_c0), EC 2.7.1.-, 2.7.1.177
   ATP + L-Threonine → ADP + H+ + L-Threonine phosphate  (cytosol)
   Genes: MAG001_1_508

31. L-threonine-O-3-phosphate carboxy-lyase (rxn04385_c0), EC 4.1.1.81
   H+ + L-Threonine phosphate → CO2 + (R)-1-Aminopropan-2-yl phosphate  (cytosol)
   Genes: MAG001_1_507

32. Nicotinate-nucleotide:dimethylbenzimidazole phospho-D-ribosyltransferase (rxn02897_c0), EC 2.4.2.21
   Nicotinate ribonucleotide + Dimethylbenzimidazole ⇌ H+ + Niacin + alpha-Ribazole 5'-phosphate  (cytosol)
   Genes: MAG001_2_146 or MAG001_2_145 or MAG001_17_64